Lysine metabolism in Helicobacter pylori Hp A 9
Subsystem of AGORA2 Helicobacter pylori Hp A 9, a genome-scale metabolic model of Helicobacter pylori Hp A 9, version 2.01. It holds 13 reactions and 17 genes.
Reactions are grouped by the subsystem they have in other AGORA2 strains.

- N2-Acetyl-L-aminoadipyl-delta-phosphate + Nicotinamide adenine dinucleotide phosphate - reduced → N2-Acetyl-L-aminoadipate semialdehyde + Nicotinamide adenine dinucleotide phosphate + hydrogenphosphate in the cytoplasm. Lysine biosynthesis AAA pathway 2/AcetylCoA to Lysine, encoded by WP_000860863.1 or AYS31_RS06090.
- Water + Lysopine + Nicotinamide adenine dinucleotide phosphate ⇌ proton + L-lysine + Nicotinamide adenine dinucleotide phosphate - reduced + Pyruvate in the cytoplasm. N2-(D-1-carboxylethyl)-L-lysine:NADP+ oxidoreductase (L-lysine-forming), encoded by WP_000404468.1 or AYS31_RS05930.
- proton + L-lysine → 1,5-Diaminopentane + Carbon dioxide in the cytoplasm. lysine decarboxylase (EC 4.1.1.18), encoded by AYS31_RS02120 or WP_001158589.1.
- L-Aspartate 4-semialdehyde + Pyruvate ⇌ 4-hydroxy-tetrahydrodipicolinate + Water + proton in the cytoplasm. 4-hydroxy-tetrahydrodipicolinate synthase, encoded by 992034.3.946.peg.
- 4-hydroxy-tetrahydrodipicolinate + proton + Nicotinamide adenine dinucleotide - reduced ⇌ Water + Nicotinamide adenine dinucleotide + 2,3,4,5-Tetrahydrodipicolinate in the cytoplasm. 4-hydroxy-tetrahydrodipicolinate reductase, encoded by 992034.3.490.peg.
- Water + Succinyl-CoA + 2,3,4,5-Tetrahydrodipicolinate → Coenzyme A + N-Succinyl-2-L-amino-6-oxoheptanedioate in the cytoplasm. tetrahydrodipicolinate succinylase (EC 2.3.1.117), encoded by 992034.3.1080.peg.
- 2-Oxoglutarate + N-Succinyl-LL-2,6-diaminoheptanedioate ⇌ L-glutamate + N-Succinyl-2-L-amino-6-oxoheptanedioate in the cytoplasm. succinyldiaminopimelate transaminase (EC 2.6.1.17), encoded by 992034.3.1078_9.peg.
- Water + Nicotinamide adenine dinucleotide + L-saccharopinate(1-) ⇌ L-allysine + L-glutamate + proton + Nicotinamide adenine dinucleotide - reduced in the cytoplasm. N6-(L-1,3-Dicarboxypropyl)-L-lysine:NAD+ oxidoreductase, encoded by WP_000557680.1.
- Water + N6-Acetyl-LL-2,6-diaminoheptanedioate ⇌ LL-2,6-Diaminoheptanedioate + Acetate in the cytoplasm. N-acetyl-L,L-diaminopimelate deacetylase (EC 3.5.1.47), encoded by 992034.3.1015_17.peg.
- LL-2,6-Diaminoheptanedioate ⇌ meso-2,6-Diaminoheptanedioate in the cytoplasm. diaminopimelate epimerase (EC 5.1.1.7), encoded by WP_000232453.1 or AYS31_RS04785.
- meso-2,6-Diaminoheptanedioate + proton → Carbon dioxide + L-lysine in the cytoplasm. diaminopimelate decarboxylase (EC 4.1.1.20), encoded by 992034.3.942_21.peg.
- Water + N-Succinyl-LL-2,6-diaminoheptanedioate → LL-2,6-Diaminoheptanedioate + Succinate in the cytoplasm. succinyl-diaminopimelate desuccinylase (EC 3.5.1.18), encoded by 992034.3.257.peg.
- 2-oxoadipate(2-) + Nicotinamide adenine dinucleotide + Ammonium ⇌ 2-aminomuconate(2-) + Water + proton + Nicotinamide adenine dinucleotide - reduced in the cytoplasm. rxn01421, encoded by WP_001169320.1.